Fatty acid elongation in Dialister sp. CAG:486
Subsystem of 1262870.0 (lanl/friendlyNets), a genome-scale metabolic model of Dialister sp. CAG:486. It holds 12 reactions and 2 genes.
The model file names no subsystems; reactions are grouped by the subsystem or pathway that their identifiers have in BiGG, VMH, KEGG or MetaCyc, so a group may be only a fragment of its pathway.

1. Hexanoyl-CoA:acetyl-CoA C-acyltransferase (rxn03248_c0), EC 2.3.1.16
   Hexanoyl-CoA + Acetyl-CoA ⇌ 3-Oxooctanoyl-CoA + CoA  (cytosol)
   Genes: CDA50516.1

2. (S)-Hydroxydecanoyl-CoA hydro-lyase (rxn03245_c0), EC 4.2.1.17, 4.2.1.74
   (S)-Hydroxydecanoyl-CoA ⇌ (2E)-Decenoyl-CoA + H2O  (cytosol)
   Genes: CDA46716.1

3. (S)-3-Hydroxydodecanoyl-CoA hydro-lyase (rxn02911_c0), EC 4.2.1.17, 4.2.1.74
   (S)-3-Hydroxydodecanoyl-CoA ⇌ H2O + (2E)-Dodecenoyl-CoA  (cytosol)
   Genes: CDA46716.1

4. (S)-3-Hydroxyhexadecanoyl-CoA hydro-lyase (rxn03240_c0), EC 4.2.1.17, 4.2.1.74
   (S)-3-Hydroxyhexadecanoyl-CoA ⇌ (2E)-Hexadecenoyl-CoA + H2O  (cytosol)
   Genes: CDA46716.1

5. Octanoyl-CoA:acetyl-CoA C-acyltransferase (rxn02680_c0), EC 2.3.1.16
   Acetyl-CoA + Octanoyl-CoA ⇌ 3-Oxodecanoyl-CoA + CoA  (cytosol)
   Genes: CDA50516.1 or CDA50516.1

6. myristoyl-CoA:acetylCoA C-myristoyltransferase (rxn02804_c0), EC 2.3.1.155, 2.3.1.16
   Acetyl-CoA + Myristoyl-CoA ⇌ 3-Oxopalmitoyl-CoA + CoA  (cytosol)
   Genes: CDA50516.1

7. (S)-Hydroxyoctanoyl-CoA hydro-lyase (rxn03247_c0), EC 4.2.1.17, 4.2.1.74
   (S)-Hydroxyoctanoyl-CoA ⇌ H2O + (2E)-Octenoyl-CoA  (cytosol)
   Genes: CDA46716.1

8. Decanoyl-CoA:acetyl-CoA C-acyltransferase (rxn03243_c0), EC 2.3.1.16
   Acetyl-CoA + Decanoyl-CoA ⇌ 3-Oxododecanoyl-CoA + CoA  (cytosol)
   Genes: CDA50516.1 or CDA50516.1

9. butanoyl-CoA:acetyl-CoA C-butanoyltransferase (rxn00874_c0), EC 2.3.1.16, 2.3.1.9
   Acetyl-CoA + Butyryl-CoA ⇌ 3-Oxohexanoyl-CoA + CoA  (cytosol)
   Genes: CDA50516.1 or CDA50516.1

10. (S)-3-Hydroxytetradecanoyl-CoA hydro-lyase (rxn03241_c0), EC 4.2.1.17, 4.2.1.74
   (S)-3-Hydroxytetradecanoyl-CoA ⇌ (2E)-Tetradecenoyl-CoA + H2O  (cytosol)
   Genes: CDA46716.1

11. (S)-Hydroxyhexanoyl-CoA hydro-lyase (rxn03250_c0), EC 4.2.1.-, 4.2.1.17, 4.2.1.74
   (S)-Hydroxyhexanoyl-CoA ⇌ H2O + (2E)-Hexenoyl-CoA  (cytosol)
   Genes: CDA46716.1

12. Lauroyl-CoA:acetyl-CoA C-acyltransferase (rxn06510_c0), EC 2.3.1.16
   Acetyl-CoA + Lauroyl-CoA ⇌ 3-Oxotetradecanoyl-CoA + CoA  (cytosol)
   Genes: CDA50516.1 or CDA50516.1

Genes: CDA50516.1, CDA46716.1